1313.39228 (emmamglass/PATHGENN): Cysteine and methionine metabolism
Organism: an organism or community that the file does not name
25 reactions and 29 genes.
The model file names no subsystems; reactions are grouped by the subsystem or pathway that their identifiers have in BiGG, VMH, KEGG or MetaCyc, so a group may be only a fragment of its pathway.
Identifiers like mdv:C5Q96_00430 are KEGG genes, often of other species, which seem to stand in for this genome's matching genes.

1. 2-keto-4-methylthiobutyrate transamination, EC 2.6.1.5, 2.6.1.57
   4-methylthio 2-oxobutyrate + L-Glutamate <=> L-Methionine + 2-Oxoglutarate  (cytosol)
   Genes: mdv:C5Q96_00430

2. 5-Methyltetrahydrofolate:L-homocysteine S-methyltransferase, EC 2.1.1.13
   5-Methyltetrahydrofolate + Homocysteine <=> L-Methionine + Tetrahydrofolate  (cytosol)
   Genes: daa:AKL17_2636

3. L-methionine:oxidized-thioredoxin S-oxidoreductase, EC 1.8.4.13, 1.8.4.14
   H2O + L-Methionine + trdox <=> L-Methionine S-oxide + trdrd  (cytosol)
   Genes: spn:SP_0864

4. Methionine Adenosyltransferase, EC 2.5.1.6
   H2O + ATP + L-Methionine => Phosphate + PPi + S-Adenosyl-L-methionine + H+  (cytosol)
   Genes: spd:SPD_0664

5. DNA (cytosine-5-)-methyltransferase, EC 2.1.1.37
   DNA cytosine + S-Adenosyl-L-methionine <=> DNA 5-methylcytosine + S-Adenosyl-homocysteine + H+  (cytosol)
   Genes: dsw:QR90_05065 or gle:CJD39_08640 or sgq:SGLAD_v1c04160 or csb:CLSA_c09450 or ebh:BSEPE_1405 or echg:FY206_05140 or blau:DQQ01_14690

6. S-Adenosyl-L-homocysteine homocysteinylribohydrolase, EC 3.2.2.9
   H2O + S-Adenosyl-homocysteine <=> Adenine + S-Ribosylhomocysteine  (cytosol)
   Genes: spn:SP_0991 or bfm:BP422_16595

7. 5'-methylthioadenosine nucleosidase, EC 3.2.2.16, 3.2.2.9
   H2O + 5-Methylthioadenosine <=> 5-Methylthio-D-ribose + Adenine  (cytosol)
   Genes: spn:SP_0991 or bfm:BP422_16595

8. S-(5-deoxy-D-ribos-5-yl)-L-homocysteine homocysteine-lyase[(4S)-4,5-dihydroxypentan-2,3-dione-forming], EC 4.4.1.21
   S-Ribosylhomocysteine => N-(3-Oxododecanoyl)homoserine lactone + Homocysteine  (cytosol)
   Genes: smb:smi_1763

9. 5-Methyltetrahydropteroyltriglutamate---Homocysteine S-Methyltransferase, EC 2.1.1.14
   5-Methyltetrahydropteroyltri-L-glutamate + Homocysteine => Tetrahydropteroyltri-L-glutamate + L-Methionine  (cytosol)
   Genes: snt:SPT_0615

10. L-Serine hydro-lyase (deaminating), EC 4.3.1.17
   L-Serine <=> Dehydroalanine + H2O  (cytosol)
   Genes: spn:SP_0106 or spv:SPH_0205

11. Serine Acetyltransferase, EC 2.3.1.30
   Acetyl-CoA + L-Serine <=> O-Acetyl-L-serine + CoA  (cytosol)
   Genes: mpl:Mpal_1220 or sni:INV104_04910

12. Cysteine Synthase, EC 2.5.1.47, 2.5.1.65
   H2S + O-Acetyl-L-serine => Acetate + L-Cysteine  (cytosol)
   Genes: snb:SP670_2357

13. O-Acetyl-L-Homoserine Succinate-Lyase (Adding Cysteine), EC 2.5.1.48
   L-Cysteine + O-Acetyl-L-homoserine => Acetate + H+ + Cystathionine  (cytosol)
   Genes: spw:SPCG_1510

14. O-Succinylhomoserine (Thiol)-Lyase, EC 2.5.1.48, 4.2.99.9
   L-Cysteine + O-Succinyl-L-homoserine => (2R)-2-azaniumyl-4-{[(2R)-2-azaniumyl-2-carboxylatoethyl]sulfanyl}butanoate + Succinate + H+  (cytosol)
   Genes: spw:SPCG_1510

15. Beta-cystathionase, EC 4.4.1.8
   H2O + (2R)-2-azaniumyl-4-{[(2R)-2-azaniumyl-2-carboxylatoethyl]sulfanyl}butanoate => NH3 + Pyruvate + Homocysteine  (cytosol)
   Genes: spw:SPCG_1509

16. 3-Mercaptopyruvate:cyanide sulfurtransferase, EC 2.8.1.2
   Mercaptopyruvate + Sulfite <=> Pyruvate + H2S2O3  (cytosol)
   Genes: frc:KX01_414

17. L-Cystine L-Cysteine-Lyase (Deaminating), EC 4.4.1.1, 4.4.1.8
   L-Cystine + H2O <=> Thiocysteine + NH3 + Pyruvate  (cytosol)
   Genes: spw:SPCG_1509

18. L-Cysteine Hydrogen-Sulfide-Lyase (Deaminating; Pyruvate-Forming), EC 4.1.99.1, 4.4.1.1, 4.4.1.28
   H2O + L-Cysteine => NH3 + Pyruvate + H+ + H2S  (cytosol)
   Genes: spw:SPCG_1509

19. O-Acetyl-L-Homoserine:Hydrogen Sulfide S-(3-Amino-3-Carboxypropyl)Transferase, EC 2.5.1.49, 4.2.99.10
   O-Acetyl-L-homoserine + H2S => Acetate + Homocysteine  (cytosol)
   Genes: spd:SPD_1074 or spnn:T308_04700 or bfd:NCTC4823_03054

20. 3-Mercaptolactate:NAD+ oxidoreductase, EC 1.1.1.27
   3-Mercaptolactate + NAD <=> NADH + H+ + Mercaptopyruvate  (cytosol)
   Genes: spn:SP_1220

21. Homoserine O-Succinyltransferase, EC 2.3.1.46
   Succinyl-CoA + L-Homoserine => CoA + O-Succinyl-L-homoserine  (cytosol)
   Genes: spd:SPD_1406

22. METBALT-RXN, EC 2.5.1.48, 4.3.1.-
   O-Succinyl-L-homoserine + H2O => NH3 + Succinate + H+ + 2-Oxobutyrate  (cytosol)
   Genes: spw:SPCG_1510

23. Acetyl-CoA:L-homoserine O-acetyltransferase, EC 2.3.1.31
   Acetyl-CoA + L-Homoserine => CoA + O-Acetyl-L-homoserine  (cytosol)
   Genes: spd:SPD_1406

24. Putrescine Aminopropyltransferase, EC 2.5.1.16
   S-Adenosylmethioninamine + Putrescine <=> Spermidine + H+ + 5-Methylthioadenosine  (cytosol)
   Genes: spv:SPH_1027

25. S-Adenosylmethioninamine:Spermidine 3-Aminopropyltransferase, EC 2.5.1.16, 2.5.1.22
   Spermine + H+ + 5-Methylthioadenosine <=> Spermidine + S-Adenosylmethioninamine  (cytosol)
   Genes: spv:SPH_1027